Reactions with no subsystem in Corynebacterium jeikeium K411
Subsystem of 306537.10 (emmamglass/ProbioticsAndWomensHealth), a genome-scale metabolic model of Corynebacterium jeikeium K411. It holds 84 reactions and 78 genes.
Gene identifiers with a prefix, such as mfun:GXM21_06390, appear to be sequence matches in KEGG and can belong to other species.

1. N-Acetylmuramoyl-Ala amidohydrolase, EC 3.5.1.28
   N-Acetylmuramoyl-Ala + H2O <=> N-Acetyl-D-muramoate + L-Alanine  (cytosol)
   Genes: mfun:GXM21_06390 or roc:HF520_02550 or micg:GJV80_20440 or ssa:SSA_0860 or cjk:jk2095

2. Protein biosynthesis
   0.5 L-Alanine + 0.25 L-Arginine + 0.5 L-Asparagine + 0.5 L-Aspartate + 0.05 L-Cysteine + 0.25 L-Glutamine + 0.5 L-Glutamate + 0.5 Glycine + 0.05 L-Histidine + 0.5 L-Isoleucine + 0.5 L-Leucine + 0.5 L-Lysine + 0.25 L-Methionine + 0.5 L-Phenylalanine + 0.25 L-Proline + 0.5 L-Serine + 0.5 L-Threonine + 0.05 L-Tryptophan + 0.25 L-Tyrosine + 0.5 L-Valine + H2O + 20 ATP => Protein biosynthesis + 20 ADP + 20 Phosphate  (cytosol)

3. Biomass Reaction
   0.4 Protein biosynthesis + 0.15 RNA transcription + 0.05 DNA replication + 0.05 Lipid + 0.2 Cofactor Pool + 20 H2O + 20 ATP => Biomass + 20 ADP + 20 Phosphate  (cytosol)

4. ATP:N-acetyl-D-glucosamine 1-phosphotransferase, EC 2.7.1.162
   N-Acetyl-beta-D-glucosamine + ATP <=> 2-acetamido-2-deoxy-1-O-phosphonato-alpha-D-glucopyranose + ADP + H+  (cytosol)
   Genes: hhy:Halhy_3401

5. 2-Acylglycerol Acylhydrolase, EC 3.1.1.23
   2-Glyceride + H2O <=> Glycerol + Carboxylic acid + H+  (cytosol)
   Genes: theh:G7079_00095

6. Monocarboxylic acid amide amidohydrolase, EC 3.5.1.4
   Monocarboxylic acid amide + H2O <=> NH3 + Carboxylic acid  (cytosol)
   Genes: cjk:jk0917 or lagg:B0E33_10030 or cjk:jk0118

7. cardiolipin synthase (periplasmic, n-C18:0)
   2 Phosphatidylglycerol dioctadecanoyl <=> cardiolipin tetraoctadecanoyl + Glycerol  (cytosol)

8. cardiolipin hydrolase (periplasm, n-C18:0)
   cardiolipin tetraoctadecanoyl + H2O <=> 1,2-dioctadecanoyl-sn-glycerol 3-phosphate + Phosphatidylglycerol dioctadecanoyl  (cytosol)

9. Phospholipase A2 (phosphatidate, n-C18:0) (periplasm), EC 3.1.1.4
   H2O + 1,2-dioctadecanoyl-sn-glycerol 3-phosphate <=> 2 H+ + ocdca + 1-octadecanoyl-sn-glycerol 3-phosphate  (cytosol)

10. Lysophospholipase L1 (2-acylglycerophosphotidate, n-C18:0) (periplasm), EC 3.1.1.5
   1-octadecanoyl-sn-glycerol 3-phosphate + H2O <=> ocdca + H+ + Glycerol-3-phosphate  (cytosol)

11. Lysophospholipase L1 (2-acylglycerophosphotidate, n-C16:0) (periplasm), EC 3.1.1.5
   H2O + 1-hexadecanoyl-sn-glycerol 3-phosphate <=> 2 H+ + Glycerol-3-phosphate + Palmitate  (cytosol)

12. glycerol-3-phosphate acyltransferase (C14:0), EC 2.3.1.15
   Glycerol-3-phosphate + Myristoyl-ACP <=> 1-tetradecanoyl-sn-glycerol 3-phosphate + ACP  (cytosol)

13. 1-tetradecanoyl-sn-glycerol 3-phosphate O-acyltransferase (n-C14:0), EC 2.3.1.51
   1-tetradecanoyl-sn-glycerol 3-phosphate + H+ + Myristoyl-ACP <=> 1,2-ditetradecanoyl-sn-glycerol 3-phosphate + ACP  (cytosol)

14. CDP-Diacylglycerol pyrophostatase (n-C14:0), EC 3.6.1.26
   CDP-1,2-ditetradecanoylglycerol + H2O <=> 1,2-ditetradecanoyl-sn-glycerol 3-phosphate + CMP + H+  (cytosol)

15. diacylglycerol kinase (n-C14:0), EC 2.7.1.107
   ATP + 1,2-Diacyl-sn-glycerol ditetradecanoyl <=> ADP + 1,2-ditetradecanoyl-sn-glycerol 3-phosphate  (cytosol)

16. Phosphatidylglycerol synthase (n-C16:0), EC 2.7.8.5
   CDP-1,2-dihexadecanoylglycerol + Glycerol-3-phosphate <=> CMP + Phosphatidylglycerophosphate dihexadecanoyl  (cytosol)

17. Lipid composition
   0.005 Phosphatidylglycerophosphate ditetradecanoyl + 0.005 Phosphatidylglycerophosphate dihexadecanoyl + 0.005 Phosphatidylglycerol dioctadecanoyl + 0.005 Diglucosyl-1,2 dipalmitoylglycerol + 0.005 Diglucosyl-1,2 dimyristoylglycerol + 0.005 Monoglucosyl-1,2 dipalmitoylglycerol + 0.005 Monoglucosyl-1,2 dimyristoylglycerol => Lipid  (cytosol)

18. Phosphatidylglycerol synthase (n-C14:0), EC 2.7.8.5
   Glycerol-3-phosphate + CDP-1,2-ditetradecanoylglycerol <=> CMP + Phosphatidylglycerophosphate ditetradecanoyl  (cytosol)

19. Phospholipase A2 (phosphatidate, n-C16:0) (periplasm), EC 3.1.1.4
   1,2-dihexadecanoyl-sn-glycerol 3-phosphate + H2O <=> 1-hexadecanoyl-sn-glycerol 3-phosphate + H+ + Palmitate  (cytosol)

20. NADH:(quinone-acceptor) oxidoreductase, EC 1.6.5.2
   Vitamin K + NADH + H+ <=> Reduced Vitamin K + NAD  (cytosol)
   Genes: emg:BBD33_11400

21. Dihydrolipoamide Dehydrogenase, EC 1.8.1.4
   Dihydrolipoamide + NAD <=> Lipoamide + NADH + H+  (cytosol)
   Genes: kos:KORDIASMS9_03088 or lil:LA_2115 or cjk:jk1936

22. PYRUVATEDECARB-RXN, EC 1.2.4.1
   Pyruvate + H+ + Lipoamide => S-Acetyldihydrolipoamide + CO2  (cytosol)
   Genes: cjk:jk0661

23. 3'(2'),5'-BISPHOSPHATE-NUCLEOTIDASE-RXN, EC 3.1.3.7
   Adenosine 3-5-bisphosphate + H2O => Phosphate + AMP  (cytosol)
   Genes: kst:KSMBR1_2007 or cjk:jk0444 or dal:Dalk_2742

24. (5-L-Glutamyl)-Peptide:Se-Methylselenocysteine 5-Glutamyltransferase, EC 2.3.2.2
   Se-Methylselenocysteine + (5-L-Glutamyl)-peptide <=> 5-L-Glutamyl-Se-methylselenocysteine + Peptide  (cytosol)
   Genes: hpaz:K756_11830

25. gamma-glutamyltranspeptidase family protein, EC 2.3.2.2
   Leukotriene C4 + H2O <=> LTD4 + 2-Aminoglutaric acid  (cytosol)
   Genes: hpaz:K756_11830

26. Gamma Glutamyl Beta Aminopropiononitrile Amidohydrolase
   2-Aminoglutaric acid + H+ + L-3-Cyanoalanine => gamma-Glutamyl-3-aminopropiononitrile + H2O + CO2  (cytosol)
   Genes: hpaz:K756_11830

27. Se-Adenosylselenohomocysteine hydrolase, EC 3.3.1.1
   Se-Adenosylselenohomocysteine + H2O <=> Selenohomocysteine + Adenosine  (cytosol)
   Genes: cjk:jk1637

28. L-Serine hydro-lyase (adding homocysteine), EC 4.2.1.22
   L-Serine + Selenohomocysteine <=> H2O + Selenocystathionine  (cytosol)
   Genes: cjk:jk1981

29. 2-oxoglutarate synthase, EC 1.2.7.3
   Reducedferredoxin + CO2 + H+ + Succinyl-CoA <=> Oxidizedferredoxin + CoA + 2-Oxoglutarate  (cytosol)
   Genes: tch:CHITON_1893

30. (FeFe)-hydrogenase, EC 1.12.7.2, 1.12.99.-
   2 H+ + 2 Reducedferredoxin <=> H2 + 2 Oxidizedferredoxin  (cytosol)
   Genes: nth:Nther_0884

31. Hydrogen-sulfide:ferredoxin oxidoreductase, EC 1.8.7.1
   Selenite + 7 H+ + 6 Reducedferredoxin <=> 3 H2O + Selenide + 6 Oxidizedferredoxin  (cytosol)
   Genes: cjk:jk0243

32. Hydrogen selenide:NADP+ oxidoreductase, EC 1.8.1.2
   3 H2O + 3 NADPH + Selenide <=> 3 NADP + 10 H+ + Selenite  (cytosol)

33. Zeta Carotene Hydrogen Donor Oxygen Oxidoreductase
   Neurosporene + H2 => zeta-Carotene  (cytosol)
   Genes: cjk:jk0735

34. rxn41598_c, EC 1.18.6.2
   40 H2O + 40 ATP + N2 + 12 Reduced-ferredoxins <=> 40 ADP + 40 Phosphate + 2 NH3 + 26 H+ + 3 H2 + 12 Oxidized-ferredoxins  (cytosol)

35. Dolichyl-phosphate-D-mannose:protein O-D-mannosyltransferase, EC 2.4.1.109
   Protein serine + Dolichyl phosphate D-mannose <=> Dolichyl phosphate + O-D-Mannosylprotein + H+  (cytosol)
   Genes: cjk:jk1519

36. ATP:adenylylsulfate 3'-phosphotransferase, EC 2.7.1.25
   Adenylylselenate + ATP <=> 3'-Phosphoadenylylselenate + ADP + H+  (cytosol)
   Genes: gak:X907_0578 or bbt:BBta_6984 or azz:DEW08_13305 or alus:STSP2_00020 or xau:Xaut_1400 or aol:S58_11700

37. rxn03282, EC 1.1.1.1
   5beta-Cholestane-3alpha,7alpha,26-triol + NAD <=> 3alpha,7alpha-Dihydroxy-5beta-cholestan-26-al + NADH + H+  (cytosol)
   Genes: cif:AL515_11345

38. Pled, EC 2.7.7.65
   2 GTP <=> cdiGMP + 2 PPi + 2 H+  (cytosol)
   Genes: mrm:A7982_09144 or hax:BALOs_2501 or rbs:RHODOSMS8_01342 or bsb:Bresu_2373 or slac:SKTS_23530 or pcay:FRD00_14370 or acp:A2cp1_2397

39. O3-Acetyl-L-serine acetate-lyase (adding hydrogen sulfide), EC 2.5.1.47, 2.5.1.49
   H2S2O3 + O-Acetyl-L-serine + trdrd <=> Acetate + H+ + Sulfite + L-Cysteine + trdox  (cytosol)
   Genes: cjk:jk1694 or cjk:jk0394

40. Citrate Oxaloacetate-Lyase (Forming Acetate From The Pro-S Carboxymethyl Group Of Citrate), EC 4.1.3.6
   Citrate <=> Acetate + Oxaloacetate  (cytosol)
   Genes: cjk:jk1547

41. Hydrogen Sulfide Nadp Oxidoreductase
   3 H2O + NADP + H2S <=> NADPH + 5 H+ + Sulfite  (cytosol)
   Genes: btk:BT9727_4489

42. O-Succinylhomoserine (Thiol)-Lyase, EC 2.5.1.48
   L-Cysteine + O-Succinyl-L-homoserine => Cystathionine + Succinate + H+  (cytosol)
   Genes: cjk:jk0055

43. protoporphyrinogen oxidase (anaerobic), EC 1.3.3.4
   3 Fumarate + ProtoporphyrinogenIX <=> 3 Succinate + Protoporphyrin  (cytosol)

44. tRNA-guanine:queuine tRNA-ribosyltransferase, EC 2.4.2.29
   Base Q + tRNA guanine <=> tRNA queuine + Guanine  (cytosol)
   Genes: cjk:jk2020

45. dTDPglucose 4-epimerase, EC 5.1.3.2
   dTDPglucose <=> dTDP-galactose  (cytosol)
   Genes: cjk:jk1098

46. Udp Glucose Nad 6 Oxidoreductase
   H2O + NAD + UDP-glucose => NADH + 4 H+ + UDPglucuronate  (cytosol)
   Genes: cjk:jk0173

47. Purine-Nucleoside:Phosphate Ribosyltransferase, EC 2.4.2.1
   Purine + Ribose 1-phosphate => Nebularine + Phosphate  (cytosol)
   Genes: cjk:jk1674

48. CTP:tRNA cytidylyltransferase, EC 2.7.7.72
   tRNA with a 3' cytidine + CTP <=> tRNA with a 3' CC + PPi + H+  (cytosol)
   Genes: gfo:GFO_2283

49. ATP:tRNA adenylyltransferase, EC 2.7.7.72
   tRNA with a 3' CC + ATP <=> tRNA with a 3' CCA end + PPi + H+  (cytosol)
   Genes: gfo:GFO_2283

50. Nicotinate Nucleotide Pyrophosphate Phosphoribosyltransferase Carboxylating
   H+ + 5 PRPP + 3 Quinolinate => 13 CO + 6 PPi + 3 Nicotinate ribonucleotide  (cytosol)
   Genes: cjk:jk0784

51. acetyl-CoA:phosphinothricin N-acetyltransferase, EC 2.3.1.183
   L-2-Amino-4-(hydroxymethylphosphinyl)butanoate + Acetyl-CoA <=> N-Acetylphinothricin + CoA + H+  (cytosol)
   Genes: vsp:VS_1280

52. R05617_c
   14 Farnesylfarnesylgeraniol + 37 1-4-Dihydroxy-2-naphthoate <=> 27 CO2 + 14 PPi + 135 H+ + 47 2dmmq7  (cytosol)
   Genes: cjk:jk1877

53. Glucose 6-Phosphate Dehydrogenase (G6P-A), EC 1.1.1.49
   NADP + 6-O-phosphonato-alpha-D-glucopyranose <=> NADPH + H+ + 6-phospho-D-glucono-1-5-lactone  (cytosol)
   Genes: cjk:jk0994

54. [enzyme]-S-sulfanylcysteine:tRNA-uridine sulfurtransferase(ATP-hydrolysing), EC 2.8.1.4
   tRNA uridine + C15812 + ATP <=> tRNA containing s2U + C15811 + PPi + AMP  (cytosol)
   Genes: cjk:jk1320

55. Cytochrome C Oxidase, EC 1.7.2.1, 1.9.3.1
   O2 + 4 H+ + 4 Cytochrome c2+ <=> 2 H2O + 4 Cytochrome c3+  (cytosol)
   Genes: cjk:jk0719 or cjk:jk0481 or cqf:GBG65_17490 or cjk:jk0716

56. Os03g0599800 protein, EC 5.4.99.30
   UDP-L-arabinofuranose <=> UDP-L-arabinose  (cytosol)
   Genes: cjk:jk0127

57. biotin carboxylase, EC 6.3.4.14
   ATP + H2CO3 + Holo-[carboxylase] <=> Carboxybiotin-carboxyl-carrier protein + ADP + Phosphate + H+  (cytosol)
   Genes: cjk:jk1550 or cjk:jk0405 or cjk:jk1669

58. Histidinol dehydrogenase, EC 1.1.1.23
   H2O + 2 NAD + L-Histidinol <=> 2 NADH + 3 H+ + L-Histidine  (cytosol)
   Genes: cjk:jk0786

59. Protein N6 Octanoyl Lysine Sulfur Sulfurtransferase
   2 S + S-Adenosyl-L-methionine + Protein N6-(octanoyl)lysine <=> Protein N6-(lipoyl)lysine + L-Methionine + H+ + 5'-Deoxyadenosine  (cytosol)
   Genes: cjk:jk0705

60. 2-dehydro-L-idonate:NADP+ 5-oxidoreductase, EC 1.1.1.274
   2-Dehydro-D-galactonate + NADP <=> 2,5-diketo-D-gluconate + NADPH + H+  (cytosol)
   Genes: cjk:jk0430 or sfq:C7J90_09690

61. Aconitate Hydratase, Glyoxysome, EC 4.2.1.3
   Citrate <=> Isocitrate  (cytosol)
   Genes: cjk:jk0969

62. Acyl-CoA:methylmalonyl-CoA C-acyltransferase (decarboxylating, oxoacyl- and enoyl-reducing), EC 2.3.1.111
   L-methylmalonyl-CoA + NADPH + 4 H+ + Acyl-CoA <=> Multi-methyl-branched acyl-CoA + H2O + NADP + CoA + CO2  (cytosol)
   Genes: mshg:MSG_01621

63. Malate Oxidase, EC 1.1.3.3
   O2 + L-Malate => H2O2 + Oxaloacetate  (cytosol)
   Genes: cjk:jk1151

64. (S)-2-Acetolactate pyruvate-lyase (carboxylating), EC 2.2.1.6
   Pyruvate + 2-Hydroxyethyl-ThPP <=> TPP + (2S)-2-hydroxy-2-methyl-3-oxobutanoate  (cytosol)
   Genes: cjk:jk1300 or cjk:jk1299

65. (S)-2-Aceto-2-hydroxybutanoate pyruvate-lyase (carboxylating), EC 2.2.1.6
   2-Oxobutyrate + 2-Hydroxyethyl-ThPP <=> TPP + 2-Aceto-2-hydroxybutanoate  (cytosol)
   Genes: cjk:jk1300 or cjk:jk1299

66. 2-Acetolactate pyruvate-lyase (carboxylating), EC 2.2.1.6
   Pyruvate + 2-Hydroxyethyl-ThPP <=> TPP + ALCTT  (cytosol)
   Genes: cjk:jk1300 or cjk:jk1299

67. Atp:L-Selenomethione S-Adenosyltransferase, EC 2.5.1.6
   Selenomethionine + H2O + ATP <=> Se-Adenosylselenomethionine + Phosphate + PPi + H+  (cytosol)
   Genes: cjk:jk1016

68. Cyanoglycoside glucohydrolase, EC 3.2.1.21
   Cyanoglycoside + H2O <=> Cyanohydrin + D-Glucose  (cytosol)
   Genes: lxy:O159_27230 or mfol:DXT68_14260 or cjk:jk0930

69. Methanol Hydrogen Peroxide Oxidoreductase, EC 1.11.1.21, 1.11.1.6, 1.11.1.7
   Methanol + H2O2 => 2 H2O + Formaldehyde  (cytosol)
   Genes: cjk:jk1994

70. 4-(phosphonooxy)threonine:NAD oxidoreductase, EC 1.1.1.262
   NAD + 4-(Phosphonooxy)-threonine => NADH + CO2 + 3-Amino-2-oxopropyl phosphate  (cytosol)
   Genes: rhj:HZY79_12550

71. Fatty acid oxidation (n-C16:0)
   7 NADH + PPi + AMP + 8 Acetyl-CoA + 8 H+ + 7 FADH2 => 7 H2O + ATP + 7 NAD + 8 CoA + 7 FAD + Palmitate  (cytosol)

72. nitrite oxidase
   O2 + 2 Nitrite => 2 Nitrate + 2 H+  (cytosol)

73. myristoyl-UDP-glucosyltransferase (monoglucosyl)
   1,2-Diacyl-sn-glycerol ditetradecanoyl + UDP-glucose <=> Monoglucosyl-1,2 dimyristoylglycerol + UDP  (cytosol)

74. myristoyl-UDP-glucosyltransferase (diglucosyl)
   UDP-glucose + Monoglucosyl-1,2 dimyristoylglycerol <=> UDP + Diglucosyl-1,2 dimyristoylglycerol  (cytosol)

75. Sodium Pump, EC 3.6.3.9, 7.2.2.l
   2 K+ [extracellular] + 3 Na+ [extracellular] + H2O [extracellular] + ATP [cytosol] <=> 2 K+ [cytosol] + 3 Na+ [cytosol] + ADP [cytosol] + Phosphate [cytosol] + H+ [cytosol]

76. RNA transcription
   0.5 CTP + 0.5 UTP + 2 ATP + 0.5 GTP + H2O => RNA transcription + 2 ADP + 2 Phosphate + PPi  (cytosol)

77. DNA replication
   dATP + 0.5 dCTP + TTP + 0.5 dGTP + 4 ATP + H2O => DNA replication + 4 ADP + 4 Phosphate + PPi  (cytosol)

78. Cofactor Pool
   0.005 Mn2+ + 0.005 Mg + 0.005 BIOT + 0.005 PAN + 0.005 Pyridoxol + 0.005 Folate + 0.005 Nicotinamide + 0.005 ABEE + 0.005 Riboflavin + 0.005 Thiamin + 0.005 Co2+ + 0.005 Na+ + 0.005 Ca2+ + 0.005 Fe2+ + 0.005 K+ + 0.005 Cl- + 0.005 Acetyl-CoA + 0.0005 CoA + 0.0005 FAD + 0.005 NAD + 0.005 NADH + 0.005 NADP + 0.005 NADPH + 0.005 ATP + 0.005 ADP + 0.5 Phosphate + 0.005 PPi + 0.005 GTP + 0.005 GDP => Cofactor Pool  (cytosol)

79. Fatty acid oxidation (octadecanoate)
   8 NADH + PPi + AMP + 9 Acetyl-CoA + 9 H+ + 8 FADH2 => 8 H2O + ATP + 8 NAD + 9 CoA + 8 FAD + ocdca  (cytosol)

80. diacylglycerol kinase (n-C16:0), EC 2.7.1.107
   1,2-Diacyl-sn-glycerol dihexadecanoyl + ATP <=> ADP + 1,2-dihexadecanoyl-sn-glycerol 3-phosphate  (cytosol)

81. CDP-Diacylglycerol pyrophostatase (n-C16:0), EC 3.6.1.26
   CDP-1,2-dihexadecanoylglycerol + H2O <=> CMP + H+ + 1,2-dihexadecanoyl-sn-glycerol 3-phosphate  (cytosol)

82. palmitoyl-UDP-glucosyltransferase (monoglucosyl)
   UDP-glucose + 1,2-Diacyl-sn-glycerol dihexadecanoyl <=> UDP + Monoglucosyl-1,2 dipalmitoylglycerol  (cytosol)

83. palmitoyl-UDP-glucosyltransferase (diglucosyl)
   UDP-glucose + Monoglucosyl-1,2 dipalmitoylglycerol <=> UDP + Diglucosyl-1,2 dipalmitoylglycerol  (cytosol)

84. rxn40643_c, EC 1.14.14.47
   3 Reduced-flavodoxins + 4 O2 + 2 L-Arginine + 4 H+ <=> 2 NO + 3 Oxidized-flavodoxins + 4 H2O + 2 Citrulline  (cytosol)

Genes: mfun:GXM21_06390, roc:HF520_02550, micg:GJV80_20440, ssa:SSA_0860, cjk:jk2095, hhy:Halhy_3401, theh:G7079_00095, emg:BBD33_11400, cjk:jk0917, lagg:B0E33_10030, cjk:jk0118, cjk:jk0055, kos:KORDIASMS9_03088, lil:LA_2115, cjk:jk1936, kst:KSMBR1_2007, cjk:jk0444, dal:Dalk_2742, hpaz:K756_11830, cjk:jk1637, tch:CHITON_1893, nth:Nther_0884, cjk:jk0243, cjk:jk1519, gak:X907_0578, bbt:BBta_6984, azz:DEW08_13305, alus:STSP2_00020, xau:Xaut_1400, aol:S58_11700, cif:AL515_11345, mrm:A7982_09144, hax:BALOs_2501, rbs:RHODOSMS8_01342, bsb:Bresu_2373, slac:SKTS_23530, pcay:FRD00_14370, acp:A2cp1_2397, cjk:jk1694, cjk:jk0394, cjk:jk2020, cjk:jk1098, cjk:jk0173, cjk:jk1547, cjk:jk1674, gfo:GFO_2283, cjk:jk0784, vsp:VS_1280, cjk:jk1877, cjk:jk0735, cjk:jk0994, cjk:jk1320, cjk:jk0719, cjk:jk0481, cqf:GBG65_17490, cjk:jk0716, cjk:jk0127, btk:BT9727_4489, cjk:jk1550, cjk:jk0405, cjk:jk1669, cjk:jk1981, cjk:jk0786, cjk:jk0705, cjk:jk0661, cjk:jk0430, sfq:C7J90_09690, cjk:jk0969, mshg:MSG_01621, cjk:jk1151, cjk:jk1300, cjk:jk1299, cjk:jk1016, lxy:O159_27230, mfol:DXT68_14260, cjk:jk0930, cjk:jk1994, rhj:HZY79_12550